1538295.0 (lanl/friendlyNets): Pyruvate metabolism
Organism: Aquabacterium sp. NJ1
8 reactions and 12 genes.
The model file names no subsystems; reactions are grouped by the subsystem or pathway that their identifiers have in BiGG, VMH, KEGG or MetaCyc, so a group may be only a fragment of its pathway.

reaction | equation | compartment | EC | gene rule | PMID
rxn00251_c0: phosphate:oxaloacetate carboxy-lyase (adding phosphate;phosphoenolpyruvate-forming) | Phosphate + Oxaloacetate + H+ <-> H2O + CO2 + Phosphoenolpyruvate | cytosol | 4.1.1.31 | KGM41897.1 | -
rxn00145_c0: (S)-Lactate:ferricytochrome-c 2-oxidoreductase | 2 Cytochrome c3+ + L-Lactate <-> Pyruvate + 2 H+ + 2 Cytochrome c2+ | cytosol | 1.1.2.3 | KGM40403.1 or KGM42371.1 | -
rxn00147_c0: ATP:pyruvate,water phosphotransferase | H2O + ATP + Pyruvate -> Phosphate + AMP + Phosphoenolpyruvate + 3 H+ | cytosol | 2.7.9.2 | KGM39217.1 | -
rxn00227_c0: Acetyl phosphate phosphohydrolase | H2O + Acetylphosphate -> Phosphate + Acetate + H+ | cytosol | 3.6.1.7 | KGM41267.1 | -
rxn01274_c0: (R)-S-Lactoylglutathione hydrolase | (R)-S-Lactoylglutathione + H2O -> D-Lactate + GSH + H+ | cytosol | 3.1.2.6 | KGM39153.1 | -
rxn01834_c0: (R)-S-Lactoylglutathione methylglyoxal-lyase (isomerizing) | (R)-S-Lactoylglutathione <-> GSH + 2-Oxopropanal | cytosol | 4.4.1.5 | KGM41877.1 or KGM40162.1 or KGM38962.1 | -
rxn00330_c0: acetyl-CoA:glyoxylate C-acetyltransferase (thioester-hydrolysing, carboxymethyl-forming) | H2O + Acetyl-CoA + Glyoxalate -> CoA + H+ + L-Malate | cytosol | 2.3.3.9, 4.1.3.2 | KGM40642.1 | -
rxn00161_c0: (S)-Malate:NADP+ oxidoreductase(oxaloacetate-decarboxylating) | NADP + L-Malate -> NADPH + CO2 + Pyruvate | cytosol | 1.1.1.40 | KGM39762.1 or KGM40324.1 | -